One subsystem of EMBL GEMs Sporobacter termitidis DSM 10068, a genome-scale metabolic model of Sporobacter termitidis DSM 10068: 4 reactions and 4 genes.
The model file names no subsystems; reactions are grouped by the subsystem or pathway that their identifiers have in BiGG, VMH, KEGG or MetaCyc, so a group may be only a fragment of its pathway.

1. Glycine C acetyltransferase  irreversible, EC 2.3.1.37
   L-2-Amino-3-oxobutanoate + CoA -> Acetyl-CoA + Glycine  (cytosol)
   Genes: WP_073079704.1

2. HSDx, EC 1.1.1.3
   L-Homoserine + NAD+ <-> L-Aspartate 4-semialdehyde + H+ + NADH  (cytosol)
   Genes: WP_073078774.1

3. L-allo-Threonine Aldolase, EC 4.1.2.5
   L-Allo-threonine -> Acetaldehyde + Glycine  (cytosol)
   Genes: WP_073077297.1

4. Threonine aldolase, EC 4.1.2.5
   L-Threonine -> Acetaldehyde + Glycine  (cytosol)
   Genes: WP_073077297.1 or WP_073080900.1

Genes: WP_073079704.1, WP_073078774.1, WP_073077297.1, WP_073080900.1

Subsystem: Glycine, serine, alanine, and threonine metabolism